Lactobacillus reuteri strain MM34-4A (Tjmoutinho/Lactobacillus): Limonene and pinene degradation
Organism: Limosilactobacillus reuteri
3 reactions and 2 genes.
The model file names no subsystems; reactions are grouped by the subsystem or pathway that their identifiers have in BiGG, VMH, KEGG or MetaCyc, so a group may be only a fragment of its pathway.

1. trans-2-Methyl-5-isopropylhexa-2,5-dienal dehydrogenase (rxn04271_c), EC 1.2.1.-
   H2O + NAD + trans-2-Methyl-5-isopropylhexa-2,5-dienal <=> NADH + 2 H+ + trans-2-Methyl-5-isopropylhexa-2,5-dienoic acid  (cytosol)
   Genes: 1598_._290_._peg_._259

2. cis-2-Methyl-5-isopropylhexa-2,5-dienal dehydrogenase (rxn04270_c), EC 1.2.1.-
   H2O + NAD + cis-2-Methyl-5-isopropylhexa-2,5-dienal <=> NADH + 2 H+ + cis-2-Methyl-5-isopropylhexa-2,5-dienoic acid  (cytosol)
   Genes: 1598_._290_._peg_._259

3. rxn04238 (rxn04238_c), EC 3.7.1.-
   H2O + 4-Isopropenyl-2-oxy-cyclohexanecarboxyl-CoA <=> H+ + 3-Isopropenylpimelyl-CoA  (cytosol)
   Genes: 1598_._290_._peg_._22